MegaModel for ASV00336;seqs=68229;samples=314 from 1 members (ModelSEED/MicrobiomeNotebooks): Histidine metabolism
Organism: Blautia hydrogenotrophica DSM 10507
12 reactions and 13 genes.
The model file names no subsystems; reactions are grouped by the subsystem or pathway that their identifiers have in BiGG, VMH, KEGG or MetaCyc, so a group may be only a fragment of its pathway.

- L-Histidinol phosphate + Water → L-Histidinol + hydrogenphosphate in the cytosol. histidinol-phosphatase (EC 3.1.3.15), encoded by 476272.5.1582_11.peg.
- L-Histidinol + Water + 2 Nicotinamide adenine dinucleotide → 3 proton + L-histidine + 2 Nicotinamide adenine dinucleotide - reduced in the cytosol. histidinol dehydrogenase (EC 1.1.1.23), encoded by 476272.5.241_15.peg.
- L-Histidinol + Nicotinamide adenine dinucleotide ⇌ L-Histidinal + proton + Nicotinamide adenine dinucleotide - reduced in the cytosol. L-histidinol:NAD+ oxidoreductase, encoded by 476272.5.peg.241.
- Water + L-Histidinal + Nicotinamide adenine dinucleotide → 2 proton + L-histidine + Nicotinamide adenine dinucleotide - reduced in the cytosol. L-histidinal:NAD+ oxidoreductase, encoded by 476272.5.peg.241.
- imidazole-4-acetaldehyde + Water + Nicotinamide adenine dinucleotide → imidazol-4-ylacetate + 2 proton + Nicotinamide adenine dinucleotide - reduced in the cytosol. Imidazole Acetaldeyde Dehydrogenase (EC 1.2.1.3), encoded by 476272.5.peg.2040 or 476272.5.peg.2918.
- ATP + alpha-D-Ribose 5-phosphate ⇌ AMP + proton + 5-Phospho-alpha-D-ribose 1-diphosphate in the cytosol. Phosphoribosylpyrophosphate Synthetase (EC 2.7.6.1), encoded by 476272.5.peg.3126 or 476272.5.peg.817.
- ATP + 5-Phospho-alpha-D-ribose 1-diphosphate → 1-(5-Phosphoribosyl)-ATP + Diphosphate in the cytosol. ATP phosphoribosyltransferase (EC 2.4.2.17), encoded by 476272.5.242_1.peg or 476272.5.243_2.peg.
- Water + 1-(5-Phosphoribosyl)-ATP → proton + Diphosphate + 1-(5-Phosphoribosyl)-AMP in the cytosol. phosphoribosyl-ATP pyrophosphatase (EC 3.6.1.31), encoded by 476272.5.239_5_4.peg.
- 1-(5-Phosphoribosyl)-AMP + Water → 1-(5-Phosphoribosyl)-5-[(5-phosphoribosylamino)methylideneamino]imidazole-4-carboxamide in the cytosol. phosphoribosyl-AMP cyclohydrolase (EC 3.5.4.19), encoded by 476272.5.239_5_4.peg.
- 1-(5-Phosphoribosyl)-5-[(5-phosphoribosylamino)methylideneamino]imidazole-4-carboxamide ⇌ 5-[(5-phospho-1-deoxyribulos-1-ylamino)methylideneamino]-1-(5-phosphoribosyl)imidazole-4-carboxamide in the cytosol. 1-(5-phosphoribosyl)-5-[(5-phosphoribosylamino)methylideneamino)imidazole-4-carboxamide isomerase (EC 5.3.1.16), encoded by 476272.5.1454_6.peg.
- 5-[(5-phospho-1-deoxyribulos-1-ylamino)methylideneamino]-1-(5-phosphoribosyl)imidazole-4-carboxamide + L-glutamine → D-erythro-1-(Imidazol-4-yl)glycerol 3-phosphate + 5-Amino-1-(5-Phospho-D-ribosyl)imidazole-4-carboxamide + L-glutamate + proton in the cytosol. Imidazole-glycerol-3-phosphate synthase (EC 2.4.2.-), encoded by 476272.5.506_7.peg.
- D-erythro-1-(Imidazol-4-yl)glycerol 3-phosphate → Water + 3-(Imidazol-4-yl)-2-oxopropyl phosphate in the cytosol. imidazoleglycerol-phosphate dehydratase (EC 4.2.1.19), encoded by 476272.5.240_8.peg.

Genes: 476272.5.242_1.peg, 476272.5.243_2.peg, 476272.5.241_15.peg, 476272.5.peg.241, 476272.5.1582_11.peg, 476272.5.506_7.peg, 476272.5.240_8.peg, 476272.5.peg.2040, 476272.5.peg.2918, 476272.5.239_5_4.peg, 476272.5.1454_6.peg, 476272.5.peg.3126, 476272.5.peg.817